SRR9274786.asm1 (Gibbons-Lab/2021_microbiome_course_data): Glycine and Serine Metabolism
Organism: an organism or community that the file does not name
15 reactions and 19 genes.
The model file names no subsystems; reactions are grouped by the subsystem or pathway that their identifiers have in BiGG, VMH, KEGG or MetaCyc, so a group may be only a fragment of its pathway.

reaction | equation | compartment | EC | gene rule | PMID
AHGDx: (S)-alpha-hydroxyglutarate dehydrogenase | (S)-2-Hydroxyglutarate + NAD+ <-> 2-Oxoglutarate + H+ + NADH | cytosol | 1.1.1.272, 1.1.1.399 | k141_234_155 | -
DSERDHr: D-serine dehydrogenase | NADP+ + D-Serine <-> 2-Aminomalonate semialdehyde + H+ + NADPH | cytosol | - | k141_133_17 | -
LSERDHr: L-serine dehydrogenase | NADP+ + L-Serine <-> 2-Aminomalonate semialdehyde + H+ + NADPH | cytosol | 1.1.1.276 | k141_133_17 | -
GLYCK2: Glycerate kinase | ATP + (R)-Glycerate -> D-Glycerate 2-phosphate + ADP + H+ | cytosol | 2.7.1.165, 2.7.1.31 | k141_103_11 | -
HSDxi: Homoserine dehydrogenase  NADH   irreversible | L-Aspartate 4-semialdehyde + H+ + NADH -> L-Homoserine + NAD+ | cytosol | 1.1.1.3 | k141_173_3 | -
PGCD: Phosphoglycerate dehydrogenase | 3-Phospho-D-glycerate + NAD+ -> 3-Phosphohydroxypyruvate + H+ + NADH | cytosol | 1.1.1.95 | k141_234_102 or k141_234_155 or k141_426_1 or k141_68_28 or (k141_234_155 and k141_68_28) | -
PSERT: Phosphoserine transaminase | 3-Phosphohydroxypyruvate + L-Glutamate -> 2-Oxoglutarate + O-Phospho-L-serine | cytosol | 2.6.1.52 | k141_234_103 | -
PSP_L: Phosphoserine phosphatase (L-serine) | H2O + O-Phospho-L-serine -> Phosphate + L-Serine | cytosol | 3.1.3.3 | k141_331_7 | -
GHMT2r: Glycine hydroxymethyltransferase, reversible | L-Serine + 5,6,7,8-Tetrahydrofolate <-> Glycine + H2O + 5,10-Methylenetetrahydrofolate | cytosol | 2.1.2.1 | k141_27_15 | -
GLYAT: Glycine C-acetyltransferase | Acetyl-CoA + Glycine <-> L-2-Amino-3-oxobutanoate + CoA | cytosol | 2.3.1.29, 2.3.1.37 | k141_378_22 | -
SERD_L: L-serine deaminase | L-Serine -> Ammonium + Pyruvate | cytosol | 4.3.1.15, 4.3.1.17, 4.3.1.19 | k141_23_5 or k141_395_37 | -
PSP_Lpp: Phospho-L-serine phosphatase (periplasmic) | H2O + O-Phospho-L-serine -> Phosphate + L-Serine | periplasm | 3.1.3.3 | k141_245_83 | -
SARCOX: Sarcosine oxidase | H2O + O2 + Sarcosine -> Formaldehyde + Glycine + Hydrogen peroxide | cytosol | 1.5.3.1 | k141_345_45 | -
SERD_D: D-serine deaminase | D-Serine -> Ammonium + Pyruvate | cytosol | 4.3.1.18 | k141_23_5 | -
THRD: L-threonine dehydrogenase | NAD+ + L-Threonine -> L-2-Amino-3-oxobutanoate + H+ + NADH | cytosol | 1.1.1.103 | k141_162_1 or k141_345_49 or k141_375_6 or k141_378_23 | -

Genes: k141_234_155, k141_133_17, k141_27_15, k141_378_22, k141_103_11, k141_173_3, k141_234_102, k141_426_1, k141_68_28, k141_234_103, k141_331_7, k141_245_83, k141_345_45, k141_23_5, k141_395_37, k141_162_1, k141_345_49, k141_375_6, k141_378_23